# Carbapenem biosynthesis - Acinetobacter baumannii AC29
KEGG pathway abw00332
Organism: Acinetobacter baumannii AC29 (Prokaryotes > Bacteria > other Gammaproteobacteria > Acinetobacter)
Projected from a reference pathway through KEGG orthologs, so not all of it need apply to this organism.
Class: Metabolism > Biosynthesis of other secondary metabolites

Carbapenems are broad-spectrum beta-lactam antibiotics, which are often considered as the antibiotics of last resort. A naturally occurring carbapenem, thienamycin, was first discovered in Streptomyces cattleya. This diagram shows how a simple carbapenem, carbapenem-3-carboxylate, is synthesized from malonyl-CoA and pyrroline-5-carboxylate. For structurally complex carbapenems, such as thienamycin, olivanic acid, epi-thienamycin and carbapenems of the OA-6129 group, uncertainty remains about the mechanism and timing for the inversion of the C-5 carbapenam bridgehead, the desaturation of the C-2/C-3 bond and the attachment of the C-2 and C-6 side chains.

Reactions
L-Glutamate => L-Glutamyl 5-phosphate. ATP + L-Glutamate <=> ADP + L-Glutamyl 5-phosphate (R00239, EC 2.7.2.11). Catalysed by glutamate 5-kinase: BL01_06325.
L-Glutamyl 5-phosphate => L-Glutamate 5-semialdehyde. L-Glutamate 5-semialdehyde + Orthophosphate + NADP+ <=> L-Glutamyl 5-phosphate + NADPH + H+ (R03313, EC 1.2.1.41). Catalysed by glutamate-5-semialdehyde dehydrogenase: BL01_17075.
